GCA_003086385 (mjrimon/Sulfolobus-panGEM): docosahexaenoate biosynthesis III (6-desaturase, mammals)
Organism: an organism or community that the file does not name
22 reactions and 2 genes.
The model file names no subsystems; reactions are grouped by the subsystem or pathway that their identifiers have in BiGG, VMH, KEGG or MetaCyc, so a group may be only a fragment of its pathway.

reaction | equation | compartment | EC | gene rule | PMID
rxn02181_c0: 3-Hydroxypropionyl-CoA hydro-lyase | 3-Hydroxypropanoyl-CoA <=> H2O + Acrylyl-CoA | cytosol | 4.2.1.116 | gp_WP_011278446_1 and gp_WP_011278437_1 | -
rxn02888_c0: 3-Hydroxyisopentyl-CoA hydro-lyase | 3-Hydroxyisovaleryl-CoA <=> H+ + H2O + Dimethylacryloyl-CoA | cytosol | 4.2.1.17 | gp_WP_011278446_1 and gp_WP_011278437_1 | -
rxn02911_c0: (S)-3-Hydroxydodecanoyl-CoA hydro-lyase | (S)-3-Hydroxydodecanoyl-CoA <=> H2O + (2E)-Dodecenoyl-CoA | cytosol | 4.2.1.74 | gp_WP_011278446_1 and gp_WP_011278437_1 | -
rxn02934_c0: (2S,3S)-3-Hydroxy-2-methylbutanoyl-CoA hydro-liase | 2-methyl-3-hydroxy-butyryl-CoA <=> H2O + Tiglyl-CoA | cytosol | 4.2.1.17 | gp_WP_011278446_1 and gp_WP_011278437_1 | -
rxn13450_c0: Enoyl-CoA-hydratase-1 | H+ + H2O + Tiglyl-CoA <=> 3-Hydroxy-2-methyl-butyryl-CoA | cytosol | 4.2.1.17 | gp_WP_011278446_1 and gp_WP_011278437_1 | -
rxn02949_c0: (S)-3-Hydroxyisobutyryl-CoA hydro-lyase | H2O + Methacrylyl-CoA <=> (S)-3-Hydroxyisobutyryl-CoA | cytosol | 4.2.1.17 | gp_WP_011278446_1 and gp_WP_011278437_1 | -
rxn03240_c0: (S)-3-Hydroxyhexadecanoyl-CoA hydro-lyase | (S)-3-Hydroxyhexadecanoyl-CoA <=> H2O + (2E)-Hexadecenoyl-CoA | cytosol | 4.2.1.74 | gp_WP_011278446_1 and gp_WP_011278437_1 | -
rxn03241_c0: (S)-3-Hydroxytetradecanoyl-CoA hydro-lyase | (S)-3-Hydroxytetradecanoyl-CoA <=> H2O + (2E)-Tetradecenoyl-CoA | cytosol | 4.2.1.74 | gp_WP_011278446_1 and gp_WP_011278437_1 | -
rxn03245_c0: (S)-Hydroxydecanoyl-CoA hydro-lyase | (S)-Hydroxydecanoyl-CoA <=> H2O + (2E)-Decenoyl-CoA | cytosol | 4.2.1.74 | gp_WP_011278446_1 and gp_WP_011278437_1 | -
rxn03247_c0: (S)-Hydroxyoctanoyl-CoA hydro-lyase | (S)-Hydroxyoctanoyl-CoA <=> H2O + (2E)-Octenoyl-CoA | cytosol | 4.2.1.74 | gp_WP_011278446_1 and gp_WP_011278437_1 | -
rxn03250_c0: (S)-Hydroxyhexanoyl-CoA hydro-lyase | (S)-Hydroxyhexanoyl-CoA <=> H2O + (2E)-Hexenoyl-CoA | cytosol | 4.2.1.74 | gp_WP_011278446_1 and gp_WP_011278437_1 | -
rxn04274_c0: cis-2-Methyl-5-isopropylhexa-2,5-dienoyl-CoA hydro-lyase | H2O + cis-2-Methyl-5-isopropylhexa-2,5-dienoyl-CoA <=> 3-Hydroxy-2,6-dimethyl-5-methylene-heptanoyl-CoA | cytosol | 4.2.1.17 | gp_WP_011278446_1 and gp_WP_011278437_1 | -
rxn04275_c0: trans-2-Methyl-5-isopropylhexa-2,5-dienoyl-CoA hydro-lyase | H2O + trans-2-Methyl-5-isopropylhexa-2,5-dienoyl-CoA <=> 3-Hydroxy-2,6-dimethyl-5-methylene-heptanoyl-CoA | cytosol | 4.2.1.17 | gp_WP_011278446_1 and gp_WP_011278437_1 | -
rxn04751_c0: (3S)-3-hydroxyacyl-CoA hydro-lyase | H2O + 5-Carboxy-2-pentenoyl-CoA <=> H+ + (3S)-3-Hydroxyadipyl-CoA | cytosol | 4.2.1.17 | gp_WP_011278446_1 and gp_WP_011278437_1 | -
rxn06216_c0: (3S)-3-Hydroxyacyl-CoA hydro-lyase | (S)-3-Hydroxyacyl-CoA <=> H2O + trans-2-Enoyl-CoA | cytosol | 4.2.1.74 | gp_WP_011278446_1 and gp_WP_011278437_1 | -
rxn06347_c0: (3R)-3-Hydroxyacyl-CoA hydro-lyase | (R)-3-Hydroxyacyl-CoA <=> H2O + cis-2,3-Dehydroacyl-CoA | cytosol | 4.2.1.17 | gp_WP_011278446_1 and gp_WP_011278437_1 | -
rxn07679_c0: rxn07679 | 3-Hydroxy-OPC8-CoA <=> H2O + trans-2-Enoyl-OPC8-CoA | cytosol | 4.2.1.74 | gp_WP_011278446_1 and gp_WP_011278437_1 | -
rxn07683_c0: rxn07683 | 3-Hydroxy-OPC6-CoA <=> H2O + trans-2-Enoyl-OPC6-CoA | cytosol | 4.2.1.74 | gp_WP_011278446_1 and gp_WP_011278437_1 | -
rxn07687_c0: rxn07687 | 3-Hydroxy-OPC4-CoA <=> H2O + trans-2-Enoyl-OPC4-CoA | cytosol | 4.2.1.74 | gp_WP_011278446_1 and gp_WP_011278437_1 | -
rxn07882_c0: 3-hydroxy-5-methylhex-4-enoyl-CoA hydro-lyase | H2O + (2E)-5-Methylhexa-2,4-dienoyl-CoA <=> 3-Hydroxy-5-methylhex-4-enoyl-CoA | cytosol | 4.2.1.17 | gp_WP_011278446_1 and gp_WP_011278437_1 | -
rxn08413_c0: 3-hydroxyacyl-CoA dehydratase (3-hydroxyoctadecanoyl-CoA) | (S)-3-Hydroxyoctadecanoyl-CoA <=> H2O + (2E)-Octadecenoyl-CoA | cytosol | 4.2.1.17 | gp_WP_011278446_1 and gp_WP_011278437_1 | -
rxn11152_c0: Enoyl-CoA hydratase | H+ + H2O + Methacrylyl-CoA <=> 3-Hydroxyisobutyryl-CoA | cytosol | 4.2.1.17 | gp_WP_011278446_1 and gp_WP_011278437_1 | -

Genes: gp_WP_011278446_1, gp_WP_011278437_1